One subsystem of Path2Models BMID000000141602, a genome-scale metabolic model of Chloroflexus aggregans (strain MD-66 / DSM 9485): 8 reactions and 12 genes.
The model assigns no subsystems; reactions are grouped by the KEGG pathway of their KEGG reaction, so a group may be only a fragment of its pathway. Arrows are two-way because the pipeline did not curate directions.

1. acetaldehyde:NAD+ oxidoreductase (CoA-acetylating), EC 1.2.1.10
   H(+) + NADH(2-) + acetyl-CoA(4-) ⇌ CoA + acetaldehyde + NAD(+)  (intracellular)
   Genes: Cagg_2033 or MetaCyc_GHS8_1028_MONOMER or MetaCyc_GHS8_1724_MONOMER or MetaCyc_GHS8_2061_MONOMER or MetaCyc_GHS8_2066_MONOMER or MetaCyc_GHS8_3458_MONOMER

2. 4-hydroxy-2-oxopentanoate pyruvate-lyase (acetaldehyde-forming), EC 4.1.3.39
   pyruvate + acetaldehyde ⇌ 4-hydroxy-2-oxopentanoate  (intracellular)
   Genes: Cagg_2034 or MetaCyc_GHS8_2062_MONOMER

3. biphenyl,NADH2:oxygen oxidoreductase (2,3-hydroxylating), EC 1.14.12.18
   H(+) + NADH(2-) + biphenyl + dioxygen ⇌ (1S,2R)-3-phenylcyclohexa-3,5-diene-1,2-diol + NAD(+)  (intracellular)
   Genes: Cagg_0955 or Cagg_2821

4. biphenyl,NADH:oxygen oxidoreductase (2,3-hydroxylating), EC 1.14.12.18
   H(+) + biphenyl + dioxygen + NADPH ⇌ (1S,2R)-3-phenylcyclohexa-3,5-diene-1,2-diol + NADP(+)  (intracellular)
   Genes: Cagg_0955 or Cagg_2821

5. R05262, EC 1.14.12.18
   H(+) + dioxygen + NADPH + 4-chlorobiphenyl ⇌ NADP(+) + (1S,2R)-3-(4-chlorophenyl)cyclohexa-3,5-diene-1,2-diol  (intracellular)
   Genes: Cagg_0955 or Cagg_2821

6. biphenyl,NADH:oxygen oxidoreductase (2,3-hydroxylating), EC 1.14.12.18
   H(+) + NADH(2-) + dioxygen + 4-chlorobiphenyl ⇌ (1S,2R)-3-(4-chlorophenyl)cyclohexa-3,5-diene-1,2-diol + NAD(+)  (intracellular)
   Genes: Cagg_0955 or Cagg_2821

7. R03966, EC 5.3.2.-, 5.3.2.6
   (3E)-2-oxohex-3-enedioate ⇌ (3E)-2-oxohex-3-enedioate  (intracellular)
   Genes: Cagg_2036

8. 4-Oxalocrotonate carboxy-lyase, EC 4.1.1.77
   H(+) + (3E)-2-oxohex-3-enedioate ⇌ CO(2) + 2-Hydroxy-2,4-pentadienoate  (intracellular)
   Genes: MetaCyc_GHS8_2067_MONOMER

Genes: Cagg_2034, MetaCyc_GHS8_2062_MONOMER, Cagg_2036, Cagg_2033, MetaCyc_GHS8_1028_MONOMER, MetaCyc_GHS8_1724_MONOMER, MetaCyc_GHS8_2061_MONOMER, MetaCyc_GHS8_2066_MONOMER, MetaCyc_GHS8_3458_MONOMER, Cagg_0955, Cagg_2821, MetaCyc_GHS8_2067_MONOMER

Subsystem: Dioxin degradation